KBase model GCF_000212695.1: Lipopolysaccharide biosynthesis
Organism: Cellulomonas fimi ATCC 484
16 reactions.
The model file names no subsystems; reactions are grouped by the subsystem or pathway that their identifiers have in BiGG, VMH, KEGG or MetaCyc, so a group may be only a fragment of its pathway.

1. (R)-3-Hydroxytetradecanoly-[acyl-carrier-protein]:UDP-N-acetyl-glucosamine 3-O-(3-hydroxytetradecanoyl)transferase, EC 2.3.1.129
   UDP-N-acetylglucosamine + H+ + HMA => UDP-3-O-(beta-hydroxymyristoyl)-N-acetylglucosamine + ACP  (cytosol)
   KEGG R04567

2. UDP-3-O-[(3R)-3-hydroxymyristoyl]-N-acetylglucosamine amidohydrolase, EC 3.5.1.108
   H2O + UDP-3-O-(beta-hydroxymyristoyl)-N-acetylglucosamine => Acetate + UDP-3-O-(beta-hydroxymyristoyl)-D-glucosamine  (cytosol)
   KEGG R04587

3. (3R)-3-hydroxymyristoyl-[acyl-carrier protein]:UDP-3-O-[(3R)-3-hydroxymyristoyl]-alpha-D-glucosamine N-acetyltransferase, EC 2.3.1.191
   UDP-3-O-(beta-hydroxymyristoyl)-D-glucosamine + HMA => UDP-2,3-bis(3-hydroxytetradecanoyl)glucosamine + ACP  (cytosol)
   KEGG R04550

4. UDP-2,3-bis[(3R)-3-hydroxymyristoyl]-alpha-D-glucosamine 2,3-bis[(3R)-3-hydroxymyristoyl]-beta-D-glucosaminyl 1-phosphate phosphohydrolase, EC 3.6.1.54
   H2O + UDP-2,3-bis(3-hydroxytetradecanoyl)glucosamine => 2 H+ + UMP + Lipid X  (cytosol)
   KEGG R04549

5. UDP-2,3-bis(3-hydroxytetradecanoyl)glucosamine:2,3-bis-(3-hydroxytetradecanoyl)-alpha-D-glucosaminyl-1-phosphate 2,3-bis(3-hydroxytetradecanoyl)-glucosaminyltransferase, EC 2.4.1.182
   UDP-2,3-bis(3-hydroxytetradecanoyl)glucosamine + Lipid X => UDP + Lipid A disaccharide  (cytosol)
   KEGG R04606

6. ATP:2,3,2',3'-tetrakis(3-hydroxytetradecanoyl)-D-glucosaminyl-beta-D-1,6-glucosaminyl-alpha-phosphate 4-O'-phosphotransferase, EC 2.7.1.130
   ATP + Lipid A disaccharide => ADP + H+ + Lipid IV(A)  (cytosol)
   KEGG R04657

7. CMP-3-deoxy-D-manno-oct-2-ulosonate:lipid IVA 3-deoxy-D-manno-oct-2-ulosonate transferase, EC 2.4.99.12
   CMP-KDO + Lipid IV(A) => CMP + H+ + KDO-lipid IV(A)  (cytosol)
   KEGG R04658

8. CMP-3-deoxy-D-manno-oct-2-ulosonate:(KDO)-lipid IVA 3-deoxy-D-manno-oct-2-ulosonate transferase, EC 2.4.99.13
   CMP-KDO + KDO-lipid IV(A) => CMP + H+ + kdo2-lipid iva  (cytosol)
   KEGG R06285

9. Endotoxin Synthesis (lauroyl transferase), EC 2.3.1.-, 2.3.1.241
   kdo2-lipid iva + Dodecanoyl-ACP => Lauroyl-KDO2-lipid IV(A) + ACP  (cytosol)
   KEGG R05146

10. Endotoxin Synthesis (myristoyl transferase), EC 2.3.1.-
   Lauroyl-KDO2-lipid IV(A) + Myristoyl-ACP => kdo2-lipid a + ACP  (cytosol)
   KEGG R05075

11. CTP:3-deoxy-D-manno-octulosonate cytidylyltransferase, EC 2.7.7.38
   CTP + KDO => PPi + H+ + CMP-KDO  (cytosol)
   KEGG R03351

12. D-glycero-beta-D-manno-heptose-7-phosphate aldose-ketose-isomerase, EC 5.3.1.28
   Sedoheptulose7-phosphate => D-Glycero-D-manno-heptose7-phosphate  (cytosol)
   KEGG R09768

13. ATP:D-glycero-beta-D-manno-heptose 7-phosphate 1-phosphotransferase, EC 2.7.1.167
   ATP + D-Glycero-D-manno-heptose7-phosphate => ADP + H+ + D-Glycero-D-manno-heptose1-7-bisphosphate  (cytosol)
   KEGG R05646

14. D-glycero-beta-D-manno-heptose 1,7-bisphosphate 7-phosphohydrolase, EC 3.1.3.82
   H2O + D-Glycero-D-manno-heptose1-7-bisphosphate => Phosphate + D-Glycero-D-manno-heptose1-phosphate  (cytosol)
   KEGG R05647

15. ATP:D-glycero-beta-D-manno-heptose 1-phosphate adenylyltransferase, EC 2.7.7.70
   ATP + D-Glycero-D-manno-heptose1-phosphate => PPi + ADP-D-glycero-D-manno-heptose  (cytosol)
   KEGG R05644

16. ADP-D-glycero-D-manno-heptose 6-epimerase, EC 5.1.3.20
   ADP-D-glycero-D-manno-heptose => ADP-L-glycero-D-manno-heptose  (cytosol)
   KEGG R05176